# Cardiolipin Biosynthesis CL(18:1(9Z)/22:5(7Z,10Z,13Z,16Z,19Z)/18:2(9Z,12Z)/22:5(7Z,10Z,13Z,16Z,19Z)) (SMP0071102, PW072118)

Organism: Mus musculus
Category: Metabolic

## Description
Cardiolipin (CL) is an important component of the inner mitochondrial membrane where it constitutes about 20% of the total lipid composition. It is essential for the optimal function of numerous enzymes that are involved in mitochondrial energy metabolism (Wikipedia). Cardiolipin biosynthesis occurs mainly in the mitochondria, but there also exists an alternative synthesis route for CDP-diacylglycerol that takes place in the endoplasmic reticulum. This second route may supplement this pathway. All membrane-localized enzymes are coloured dark green in the image. First, dihydroxyacetone phosphate (or glycerone phosphate) from glycolysis is used by the cytosolic enzyme glycerol-3-phosphate dehydrogenase [NAD(+)] to synthesize sn-glycerol 3-phosphate. Second, the mitochondrial outer membrane enzyme glycerol-3-phosphate acyltransferase esterifies an acyl-group to the sn-1 position of sn-glycerol 3-phosphate to form 1-acyl-sn-glycerol 3-phosphate (lysophosphatidic acid or LPA). Third, the enzyme 1-acyl-sn-glycerol-3-phosphate acyltransferase converts LPA into phosphatidic acid (PA or 1,2-diacyl-sn-glycerol 3-phosphate) by esterifying an acyl-group to the sn-2 position of the glycerol backbone. PA is then transferred to the inner mitochondrial membrane to continue cardiolipin synthesis. Fourth, magnesium-dependent phosphatidate cytidylyltransferase catalyzes the conversion of PA into CDP-diacylglycerol. Fifth, CDP-diacylglycerol--glycerol-3-phosphate 3-phosphatidyltransferase synthesizes phosphatidylglycerophosphate (PGP). Sixth, phosphatidylglycerophosphatase and protein-tyrosine phosphatase dephosphorylates PGP to form phosphatidylglycerol (PG). Last, cardiolipin synthase catalyzes the synthesis of cardiolipin by transferring a phosphatidyl group from a second CDP-diacylglycerol to PG. It requires a divalent metal cation cofactor.

## Steps
1. NADH + Dihydroxyacetone phosphate + Hydrogen Ion => NAD + Glycerol 3-phosphate; enzyme: Glycerol-3-phosphate dehydrogenase [NAD(+)], cytoplasmic (Gpd1)
2. Oleoyl-CoA + Glycerol 3-phosphate => Coenzyme A + LPA(18:1(9Z)/0:0); enzyme: Glycerol-3-phosphate acyltransferase 1, mitochondrial (Gpam)
3. Clupanodonoyl-CoA + LPA(18:1(9Z)/0:0) => Coenzyme A + PA(18:1(9Z)/22:5(7Z,10Z,13Z,16Z,19Z)); enzyme: 1-acyl-sn-glycerol-3-phosphate acyltransferase epsilon (Agpat5)
4. Transport: PA(18:1(9Z)/22:5(7Z,10Z,13Z,16Z,19Z)) [Mitochondrial Outer Membrane] => PA(18:1(9Z)/22:5(7Z,10Z,13Z,16Z,19Z)) [Mitochondrial Inner Membrane]
5. Cytidine triphosphate + PA(18:1(9Z)/22:5(7Z,10Z,13Z,16Z,19Z)) => CDP-DG(18:1(9Z)/22:5(7Z,10Z,13Z,16Z,19Z)) + Pyrophosphate; enzyme: Phosphatidate cytidylyltransferase 2 (Cds2); EC 2.7.7.41
6. CDP-DG(18:1(9Z)/22:5(7Z,10Z,13Z,16Z,19Z)) + Glycerol 3-phosphate => Cytidine monophosphate + PGP(18:1(9Z)/22:5(7Z,10Z,13Z,16Z,19Z)); enzyme: CDP-diacylglycerol--glycerol-3-phosphate 3-phosphatidyltransferase, mitochondrial (Pgs1); EC 2.7.8.5
7. Water + PGP(18:1(9Z)/22:5(7Z,10Z,13Z,16Z,19Z)) => PG(18:1(9Z)/22:5(7Z,10Z,13Z,16Z,19Z)) + Phosphate; enzyme: Phosphatidylglycerophosphatase and protein-tyrosine phosphatase 1 (Ptpmt1)
8. PG(18:1(9Z)/22:5(7Z,10Z,13Z,16Z,19Z)) + CDP-DG(18:2(9Z,12Z)/22:5(7Z,10Z,13Z,16Z,19Z)) => Cytidine monophosphate + CL(18:1(9Z)/22:5(7Z,10Z,13Z,16Z,19Z)/18:2(9Z,12Z)/22:5(7Z,10Z,13Z,16Z,19Z)); enzyme: Cardiolipin synthase (CMP-forming) (Crls1)

## Linked pathways
Glycolysis via Dihydroxyacetone phosphate

## Proteins
Glycerol-3-phosphate acyltransferase 1, mitochondrial (Gpam, Q61586); Phosphatidylglycerophosphatase and protein-tyrosine phosphatase 1 (Ptpmt1, Q66GT5); CDP-diacylglycerol--glycerol-3-phosphate 3-phosphatidyltransferase, mitochondrial (Pgs1, Q8BHF7); Phosphatidate cytidylyltransferase 2 (Cds2, Q99L43); 1-acyl-sn-glycerol-3-phosphate acyltransferase epsilon (Agpat5, Q9D1E8); Cardiolipin synthase (CMP-forming) (Crls1, Q80ZM8); Glycerol-3-phosphate dehydrogenase [NAD(+)], cytoplasmic (Gpd1, P13707)

## Metabolites
CDP-DG(18:1(9Z)/22:5(7Z,10Z,13Z,16Z,19Z)); CDP-DG(18:2(9Z,12Z)/22:5(7Z,10Z,13Z,16Z,19Z)); CL(18:1(9Z)/22:5(7Z,10Z,13Z,16Z,19Z)/18:2(9Z,12Z)/22:5(7Z,10Z,13Z,16Z,19Z)); Clupanodonoyl-CoA; Coenzyme A; Cytidine monophosphate; Cytidine triphosphate; Dihydroxyacetone phosphate; Glycerol 3-phosphate; Hydrogen Ion; LPA(18:1(9Z)/0:0); NAD; NADH; Oleoyl-CoA; PA(18:1(9Z)/22:5(7Z,10Z,13Z,16Z,19Z)); PG(18:1(9Z)/22:5(7Z,10Z,13Z,16Z,19Z)); PGP(18:1(9Z)/22:5(7Z,10Z,13Z,16Z,19Z)); Phosphate; Pyrophosphate; Water